A KEGG organism pathway
Organism: Yersinia pestis KIM10+ (biovar Mediaevalis) (Prokaryotes > Bacteria > Enterobacteria > Yersinia)
Genes are placed on KEGG's reference pathway by orthology. The organism may not use every step.

## Reaction sequence 1
(1) L-Arginine => N2-Succinyl-L-arginine. Succinyl-CoA + L-Arginine <=> CoA + N2-Succinyl-L-arginine (R00832, EC 2.3.1.109). Catalysed by arginine N-succinyltransferase: y2348.
(2) N2-Succinyl-L-arginine => N2-Succinyl-L-ornithine. N2-Succinyl-L-arginine + 2 H2O <=> N2-Succinyl-L-ornithine + CO2 + 2 Ammonia (R04189, EC 3.5.3.23). Catalysed by succinylarginine dihydrolase: y2346.
(3) N2-Succinyl-L-ornithine => N-Succinyl-L-glutamate 5-semialdehyde. N2-Succinyl-L-ornithine + 2-Oxoglutarate <=> N-Succinyl-L-glutamate 5-semialdehyde + L-Glutamate (R04217, EC 2.6.1.81). Catalysed by succinylornithine aminotransferase: cstC (y2349).
(4) N-Succinyl-L-glutamate 5-semialdehyde => N-Succinyl-L-glutamate. N-Succinyl-L-glutamate 5-semialdehyde + NAD+ + H2O <=> N-Succinyl-L-glutamate + NADH + H+ (R05049, EC 1.2.1.71). Catalysed by succinylglutamic semialdehyde dehydrogenase: y2347.
(5) N-Succinyl-L-glutamate => L-Glutamate. N-Succinyl-L-glutamate + H2O <=> L-Glutamate + Succinate (R00411, EC 3.5.1.96). Catalysed by succinylglutamate desuccinylase: y2345.

## Reaction sequence 2
(1) L-Glutamate => L-Glutamyl 5-phosphate. ATP + L-Glutamate <=> ADP + L-Glutamyl 5-phosphate (R00239, EC 2.7.2.11). Catalysed by glutamate 5-kinase: proB (y0966).
(2) L-Glutamyl 5-phosphate => L-Glutamate 5-semialdehyde. L-Glutamate 5-semialdehyde + Orthophosphate + NADP+ <=> L-Glutamyl 5-phosphate + NADPH + H+ (R03313, EC 1.2.1.41). Catalysed by glutamate-5-semialdehyde dehydrogenase: proA (y0967).
(3) L-Glutamate 5-semialdehyde <=> (S)-1-Pyrroline-5-carboxylate. L-Glutamate 5-semialdehyde <=> (S)-1-Pyrroline-5-carboxylate + H2O (R03314). Non-enzymatic.
(4) (S)-1-Pyrroline-5-carboxylate <=> L-Proline. L-Proline + NADP+ <=> (S)-1-Pyrroline-5-carboxylate + NADPH + H+ (R01251, EC 1.5.1.2). Catalysed by pyrroline-5-carboxylate reductase: proC (y3328).

## Reaction sequence 3
(1) L-Proline => (S)-1-Pyrroline-5-carboxylate. L-Proline + Quinone <=> (S)-1-Pyrroline-5-carboxylate + Hydroquinone (R01253, EC 1.5.5.2). Catalysed by RHH-type transcriptional regulator, proline utilization regulon repressor / proline dehydrogenase / delta 1-pyrroline-5-carboxylate dehydrogenase: putA (y2455).
(2) (S)-1-Pyrroline-5-carboxylate <=> L-Glutamate 5-semialdehyde. L-Glutamate 5-semialdehyde <=> (S)-1-Pyrroline-5-carboxylate + H2O (R03314). Non-enzymatic.
(3) L-Glutamate 5-semialdehyde => L-Glutamate. L-Glutamate 5-semialdehyde + NADP+ + H2O <=> L-Glutamate + NADPH + H+ (R13148, EC 1.2.1.88). Catalysed by RHH-type transcriptional regulator, proline utilization regulon repressor / proline dehydrogenase / delta 1-pyrroline-5-carboxylate dehydrogenase: putA.

## Reaction sequence 4 (genes listed for only part of it)
(1) L-Arginine => Agmatine. L-Arginine <=> Agmatine + CO2 (R00566, EC 4.1.1.19). Catalysed by arginine decarboxylase: adiA (y2987); arginine decarboxylase: speA (y3313).
(2) Agmatine => Putrescine. Reaction R01157. No gene is listed for this step.
(3) New starting compound: S-Adenosyl-L-methionine => S-Adenosylmethioninamine. S-Adenosyl-L-methionine + H+ <=> S-Adenosylmethioninamine + CO2 (R00178, EC 4.1.1.50). Catalysed by S-adenosylmethionine decarboxylase: speD (y0774).
(4) S-Adenosylmethioninamine + Putrescine => Spermidine. S-Adenosylmethioninamine + Putrescine <=> 5'-Methylthioadenosine + Spermidine (R01920, EC 2.5.1.16). Catalysed by spermidine synthase: speE (y0775).

## Further reactions
(S)-1-Pyrroline-5-carboxylate <=> L-Proline. L-Proline + NAD+ <=> (S)-1-Pyrroline-5-carboxylate + NADH + H+ (R01248, EC 1.5.1.2). Catalysed by pyrroline-5-carboxylate reductase: proC.
L-Ornithine => Putrescine. L-Ornithine <=> Putrescine + CO2 (R00670, EC 4.1.1.17). Catalysed by ornithine decarboxylase: speC (y3347).
Agmatine => N-Carbamoylputrescine. Agmatine + H2O <=> N-Carbamoylputrescine + Ammonia (R01416, EC 3.5.3.12). Catalysed by agmatine deiminase: y3325.
N-Carbamoylputrescine => Putrescine. N-Carbamoylputrescine + H2O <=> Putrescine + CO2 + Ammonia (R01152, EC 3.5.1.53). Catalysed by N-carbamoylputrescine amidase: y3324.
Putrescine => N-Acetylputrescine. Acetyl-CoA + Putrescine <=> CoA + N-Acetylputrescine (R01154, EC 2.3.1.57). Catalysed by diamine N-acetyltransferase: speG (y1405).
Creatinine => N-Methylhydantoin. Creatinine + H2O <=> N-Methylhydantoin + Ammonia (R02922, EC 3.5.4.21). Catalysed by cytosine/creatinine deaminase: codA (y3946).
L-Glutamate 5-semialdehyde => L-Glutamate. L-Glutamate 5-semialdehyde + NAD+ + H2O <=> L-Glutamate + NADH + H+ (R00245, EC 1.2.1.88). Catalysed by RHH-type transcriptional regulator, proline utilization regulon repressor / proline dehydrogenase / delta 1-pyrroline-5-carboxylate dehydrogenase: putA.
(S)-1-Pyrroline-5-carboxylate => L-Glutamate. (S)-1-Pyrroline-5-carboxylate + NAD+ + 2 H2O <=> L-Glutamate + NADH + H+ (R00707, EC 1.2.1.88). Catalysed by RHH-type transcriptional regulator, proline utilization regulon repressor / proline dehydrogenase / delta 1-pyrroline-5-carboxylate dehydrogenase: putA.
L-1-Pyrroline-3-hydroxy-5-carboxylate => Hydroxyproline. Hydroxyproline + NAD+ <=> L-1-Pyrroline-3-hydroxy-5-carboxylate + NADH + H+ (R03291, EC 1.5.1.2). Catalysed by pyrroline-5-carboxylate reductase: proC.
L-1-Pyrroline-3-hydroxy-5-carboxylate => Hydroxyproline. Hydroxyproline + NADP+ <=> L-1-Pyrroline-3-hydroxy-5-carboxylate + NADPH + H+ (R03293, EC 1.5.1.2). Catalysed by pyrroline-5-carboxylate reductase: proC.
L-4-Hydroxyglutamate semialdehyde => L-erythro-4-Hydroxyglutamate. L-erythro-4-Hydroxyglutamate + NADH + H+ <=> L-4-Hydroxyglutamate semialdehyde + NAD+ + H2O (R05051, EC 1.2.1.88). Catalysed by RHH-type transcriptional regulator, proline utilization regulon repressor / proline dehydrogenase / delta 1-pyrroline-5-carboxylate dehydrogenase: putA.
L-erythro-4-Hydroxyglutamate => (4R)-4-Hydroxy-2-oxoglutarate. L-erythro-4-Hydroxyglutamate + 2-Oxoglutarate <=> (4R)-4-Hydroxy-2-oxoglutarate + L-Glutamate (R05052, EC 2.6.1.1). Catalysed by aspartate aminotransferase: aspC (y2760).
L-1-Pyrroline-3-hydroxy-5-carboxylate => L-erythro-4-Hydroxyglutamate. L-1-Pyrroline-3-hydroxy-5-carboxylate + NAD+ + 2 H2O <=> L-erythro-4-Hydroxyglutamate + NADH + H+ (R04444, EC 1.2.1.88). Catalysed by RHH-type transcriptional regulator, proline utilization regulon repressor / proline dehydrogenase / delta 1-pyrroline-5-carboxylate dehydrogenase: putA.
L-1-Pyrroline-3-hydroxy-5-carboxylate => L-erythro-4-Hydroxyglutamate. L-1-Pyrroline-3-hydroxy-5-carboxylate + NADP+ + 2 H2O <=> L-erythro-4-Hydroxyglutamate + NADPH + H+ (R04445, EC 1.2.1.88). Catalysed by RHH-type transcriptional regulator, proline utilization regulon repressor / proline dehydrogenase / delta 1-pyrroline-5-carboxylate dehydrogenase: putA.
Peptide => L-Proline. Peptide + H2O <=> L-Proline + Peptide (R00135, EC 3.4.11.5). Catalysed by proline iminopeptidase: y2526.

Name of this pathway: Arginine and proline metabolism - Yersinia pestis KIM10+ (biovar Mediaevalis)
KEGG pathway ypk00330
Class: Metabolism > Amino acid metabolism

## Modules complete in this genome
Proline biosynthesis, glutamate => proline (M00015)
Arginine succinyltransferase pathway, arginine => glutamate (M00879)
Proline degradation, proline => glutamate (M00970)
